# Biosynthesis of amino acids - Deefgea tanakiae
KEGG pathway dtk01230
Organism: Deefgea tanakiae (Prokaryotes > Bacteria > Betaproteobacteria > Deefgea)
Derived from the reference map by orthology, which does not show that the pathway is active here.
Class: Pathway map

Valine/isoleucine biosynthesis, pyruvate => valine / 2-oxobutanoate => isoleucine (module M00019, complete in this genome)
1) Pyruvate => (S)-2-Acetolactate. (S)-2-Acetolactate + CO2 <=> 2 Pyruvate (R00226, EC 2.2.1.6). Catalysed by acetolactate synthase I/II/III large subunit: ilvB (K4H28_11035); acetolactate synthase I/III small subunit: ilvN (K4H28_11040).
2) (S)-2-Acetolactate <=> 3-Hydroxy-3-methyl-2-oxobutanoic acid (R05071, EC 1.1.1.86). Catalysed by ketol-acid reductoisomerase: ilvC (K4H28_11045).
3) 3-Hydroxy-3-methyl-2-oxobutanoic acid => (R)-2,3-Dihydroxy-3-methylbutanoate. (R)-2,3-Dihydroxy-3-methylbutanoate + NADP+ <=> 3-Hydroxy-3-methyl-2-oxobutanoic acid + NADPH + H+ (R04440, EC 1.1.1.86). Catalysed by ketol-acid reductoisomerase: ilvC.
Alternative to steps 2-3: (S)-2-Acetolactate => (R)-2,3-Dihydroxy-3-methylbutanoate. (R)-2,3-Dihydroxy-3-methylbutanoate + NADP+ <=> (S)-2-Acetolactate + NADPH + H+ (R04439, EC 1.1.1.86). Catalysed by ketol-acid reductoisomerase: ilvC.
4) (R)-2,3-Dihydroxy-3-methylbutanoate => 3-Methyl-2-oxobutanoic acid. (R)-2,3-Dihydroxy-3-methylbutanoate <=> 3-Methyl-2-oxobutanoic acid + H2O (R04441, EC 4.2.1.9). Catalysed by dihydroxy-acid dehydratase: ilvD (K4H28_12525).
5) 3-Methyl-2-oxobutanoic acid <=> L-Valine. L-Valine + 2-Oxoglutarate <=> 3-Methyl-2-oxobutanoic acid + L-Glutamate (R01214, EC 2.6.1.42). Catalysed by branched-chain amino acid aminotransferase: K4H28_02350.
6) New starting compound: 2-Oxobutanoate => (S)-2-Aceto-2-hydroxybutanoate. Pyruvate + 2-Oxobutanoate <=> (S)-2-Aceto-2-hydroxybutanoate + CO2 (R08648, EC 2.2.1.6). Catalysed by acetolactate synthase I/II/III large subunit: ilvB; acetolactate synthase I/III small subunit: ilvN.
7) (S)-2-Aceto-2-hydroxybutanoate <=> (R)-3-Hydroxy-3-methyl-2-oxopentanoate (R05069, EC 1.1.1.86). Catalysed by ketol-acid reductoisomerase: ilvC.
8) (R)-3-Hydroxy-3-methyl-2-oxopentanoate => (R)-2,3-Dihydroxy-3-methylpentanoate. (R)-2,3-Dihydroxy-3-methylpentanoate + NADP+ <=> (R)-3-Hydroxy-3-methyl-2-oxopentanoate + NADPH + H+ (R05068, EC 1.1.1.86). Catalysed by ketol-acid reductoisomerase: ilvC.
9) (R)-2,3-Dihydroxy-3-methylpentanoate => (S)-3-Methyl-2-oxopentanoic acid. (R)-2,3-Dihydroxy-3-methylpentanoate <=> (S)-3-Methyl-2-oxopentanoic acid + H2O (R05070, EC 4.2.1.9). Catalysed by dihydroxy-acid dehydratase: ilvD.
10) (S)-3-Methyl-2-oxopentanoic acid <=> L-Isoleucine. L-Isoleucine + 2-Oxoglutarate <=> (S)-3-Methyl-2-oxopentanoic acid + L-Glutamate (R02199, EC 2.6.1.42). Catalysed by branched-chain amino acid aminotransferase: K4H28_02350.

Histidine biosynthesis, PRPP => histidine (module M00026, complete in this genome)
1) 5-Phospho-alpha-D-ribose 1-diphosphate => 1-(5-Phospho-D-ribosyl)-ATP. 1-(5-Phospho-D-ribosyl)-ATP + Diphosphate <=> ATP + 5-Phospho-alpha-D-ribose 1-diphosphate (R01071, EC 2.4.2.17). Catalysed by ATP phosphoribosyltransferase: hisG (K4H28_12930); ATP phosphoribosyltransferase regulatory subunit: K4H28_08580.
2) 1-(5-Phospho-D-ribosyl)-ATP => Phosphoribosyl-AMP. 1-(5-Phospho-D-ribosyl)-ATP + H2O <=> Phosphoribosyl-AMP + Diphosphate (R04035, EC 3.6.1.31). Catalysed by phosphoribosyl-ATP pyrophosphohydrolase: K4H28_13040.
3) Phosphoribosyl-AMP => 5-(5-Phospho-D-ribosylaminoformimino)-1-(5-phosphoribosyl)-imidazole-4-carboxamide. Phosphoribosyl-AMP + H2O <=> 5-(5-Phospho-D-ribosylaminoformimino)-1-(5-phosphoribosyl)-imidazole-4-carboxamide (R04037, EC 3.5.4.19). Catalysed by phosphoribosyl-AMP cyclohydrolase: hisI (K4H28_13025).
4) 5-(5-Phospho-D-ribosylaminoformimino)-1-(5-phosphoribosyl)-imidazole-4-carboxamide <=> N-(5'-Phospho-D-1'-ribulosylformimino)-5-amino-1-(5''-phospho-D-ribosyl)-4-imidazolecarboxamide (R04640, EC 5.3.1.16). Catalysed by phosphoribosylformimino-5-aminoimidazole carboxamide ribotide isomerase: hisA (K4H28_13010).
5) N-(5'-Phospho-D-1'-ribulosylformimino)-5-amino-1-(5''-phospho-D-ribosyl)-4-imidazolecarboxamide => D-erythro-1-(Imidazol-4-yl)glycerol 3-phosphate. N-(5'-Phospho-D-1'-ribulosylformimino)-5-amino-1-(5''-phospho-D-ribosyl)-4-imidazolecarboxamide + L-Glutamine <=> D-erythro-1-(Imidazol-4-yl)glycerol 3-phosphate + 1-(5'-Phosphoribosyl)-5-amino-4-imidazolecarboxamide + L-Glutamate (R04558, EC 4.3.2.10). Catalysed by imidazole glycerol-phosphate synthase subunit HisF: hisF (K4H28_13020); imidazole glycerol-phosphate synthase subunit HisH: hisH (K4H28_13005).
6) D-erythro-1-(Imidazol-4-yl)glycerol 3-phosphate => 3-(Imidazol-4-yl)-2-oxopropyl phosphate. D-erythro-1-(Imidazol-4-yl)glycerol 3-phosphate <=> 3-(Imidazol-4-yl)-2-oxopropyl phosphate + H2O (R03457, EC 4.2.1.19). Catalysed by imidazoleglycerol-phosphate dehydratase: hisB (K4H28_13000).
7) 3-(Imidazol-4-yl)-2-oxopropyl phosphate => L-Histidinol phosphate. L-Histidinol phosphate + 2-Oxoglutarate <=> 3-(Imidazol-4-yl)-2-oxopropyl phosphate + L-Glutamate (R03243, EC 2.6.1.9). Catalysed by histidinol-phosphate aminotransferase: hisC (K4H28_01395), hisC (K4H28_09135).
8) L-Histidinol phosphate => L-Histidinol. L-Histidinol phosphate + H2O <=> L-Histidinol + Orthophosphate (R03013, EC 3.1.3.15). Catalysed by histidinol-phosphatase: hisN (K4H28_09290).
9) L-Histidinol => L-Histidinal. L-Histidinol + NAD+ <=> L-Histidinal + NADH + H+ (R03012, EC 1.1.1.23). Catalysed by histidinol dehydrogenase: hisD (K4H28_12945).
10) L-Histidinal => L-Histidine. L-Histidinal + H2O + NAD+ <=> L-Histidine + NADH + H+ (R01163, EC 1.1.1.23). Catalysed by histidinol dehydrogenase: hisD.

Shikimate pathway, phosphoenolpyruvate + erythrose-4P => chorismate (module M00022, complete in this genome)
1) Phosphoenolpyruvate + D-Erythrose 4-phosphate => 2-Dehydro-3-deoxy-D-arabino-heptonate 7-phosphate. Phosphoenolpyruvate + D-Erythrose 4-phosphate + H2O <=> 2-Dehydro-3-deoxy-D-arabino-heptonate 7-phosphate + Orthophosphate (R01826, EC 2.5.1.54). Catalysed by 3-deoxy-7-phosphoheptulonate synthase: aroG (K4H28_14690), K4H28_15105; 3-deoxy-7-phosphoheptulonate synthase: K4H28_06665.
2) 2-Dehydro-3-deoxy-D-arabino-heptonate 7-phosphate => 3-Dehydroquinate. 2-Dehydro-3-deoxy-D-arabino-heptonate 7-phosphate <=> 3-Dehydroquinate + Orthophosphate (R03083, EC 4.2.3.4). Catalysed by 3-dehydroquinate synthase: aroB (K4H28_11085).
3) 3-Dehydroquinate => 3-Dehydroshikimate. 3-Dehydroquinate <=> 3-Dehydroshikimate + H2O (R03084, EC 4.2.1.10). Catalysed by 3-dehydroquinate dehydratase II: aroQ (K4H28_10065).
4) 3-Dehydroshikimate => Shikimate. Shikimate + NADP+ <=> 3-Dehydroshikimate + NADPH + H+ (R02413, EC 1.1.1.25). Catalysed by shikimate dehydrogenase: aroE (K4H28_02870).
5) Shikimate => Shikimate 3-phosphate. ATP + Shikimate <=> ADP + Shikimate 3-phosphate (R02412, EC 2.7.1.71). Catalysed by shikimate kinase: K4H28_11090.
6) Shikimate 3-phosphate => 5-O-(1-Carboxyvinyl)-3-phosphoshikimate. Phosphoenolpyruvate + Shikimate 3-phosphate <=> Orthophosphate + 5-O-(1-Carboxyvinyl)-3-phosphoshikimate (R03460, EC 2.5.1.19). Catalysed by 3-phosphoshikimate 1-carboxyvinyltransferase: aroA (K4H28_02335).
7) 5-O-(1-Carboxyvinyl)-3-phosphoshikimate => Chorismate. 5-O-(1-Carboxyvinyl)-3-phosphoshikimate <=> Chorismate + Orthophosphate (R01714, EC 4.2.3.5). Catalysed by chorismate synthase: aroC (K4H28_01345).

Tryptophan biosynthesis, chorismate => tryptophan (module M00023, complete in this genome)
1) Chorismate => Anthranilate. Chorismate + Ammonia <=> Anthranilate + Pyruvate + H2O (R00985, EC 4.1.3.27). Catalysed by anthranilate synthase component I: trpE (K4H28_06800); anthranilate synthase component II: K4H28_06805. Alternatively: Chorismate + L-Glutamine <=> Anthranilate + Pyruvate + L-Glutamate (R00986, EC 4.1.3.27). Catalysed by anthranilate synthase component I: trpE; anthranilate synthase component II: K4H28_06805.
2) Anthranilate => N-(5-Phospho-D-ribosyl)anthranilate. N-(5-Phospho-D-ribosyl)anthranilate + Diphosphate <=> Anthranilate + 5-Phospho-alpha-D-ribose 1-diphosphate (R01073, EC 2.4.2.18). Catalysed by anthranilate phosphoribosyltransferase: trpD (K4H28_06810).
3) N-(5-Phospho-D-ribosyl)anthranilate <=> 1-(2-Carboxyphenylamino)-1-deoxy-D-ribulose 5-phosphate (R03509, EC 5.3.1.24). Catalysed by phosphoribosylanthranilate isomerase: K4H28_05090.
4) 1-(2-Carboxyphenylamino)-1-deoxy-D-ribulose 5-phosphate => Indoleglycerol phosphate. 1-(2-Carboxyphenylamino)-1-deoxy-D-ribulose 5-phosphate <=> Indoleglycerol phosphate + CO2 + H2O (R03508, EC 4.1.1.48). Catalysed by indole-3-glycerol phosphate synthase: trpC (K4H28_06820).
5) Indoleglycerol phosphate => L-Tryptophan. L-Serine + Indoleglycerol phosphate <=> L-Tryptophan + D-Glyceraldehyde 3-phosphate + H2O (R02722, EC 4.2.1.20). Catalysed by tryptophan synthase alpha chain: trpA (K4H28_05100); tryptophan synthase beta chain: trpB (K4H28_05095).

Glycolysis, core module involving three-carbon compounds (module M00002, complete in this genome)
1) Glycerone phosphate <=> D-Glyceraldehyde 3-phosphate. D-Glyceraldehyde 3-phosphate <=> Glycerone phosphate (R01015, EC 5.3.1.1). Catalysed by triosephosphate isomerase (TIM): tpiA (K4H28_04225).
2) D-Glyceraldehyde 3-phosphate <=> 3-Phospho-D-glyceroyl phosphate. D-Glyceraldehyde 3-phosphate + Orthophosphate + NAD+ <=> 3-Phospho-D-glyceroyl phosphate + NADH + H+ (R01061, EC 1.2.1.12). Catalysed by glyceraldehyde 3-phosphate dehydrogenase (phosphorylating): gap (K4H28_11155).
3) 3-Phospho-D-glyceroyl phosphate <=> 3-Phospho-D-glycerate. ATP + 3-Phospho-D-glycerate <=> ADP + 3-Phospho-D-glyceroyl phosphate (R01512, EC 2.7.2.3). Catalysed by phosphoglycerate kinase: K4H28_03880.
4) 3-Phospho-D-glycerate <=> 2-Phospho-D-glycerate. 2-Phospho-D-glycerate <=> 3-Phospho-D-glycerate (R01518, EC 5.4.2.12). Catalysed by 2,3-bisphosphoglycerate-independent phosphoglycerate mutase: gpmI (K4H28_10755).
5) 2-Phospho-D-glycerate <=> Phosphoenolpyruvate. 2-Phospho-D-glycerate <=> Phosphoenolpyruvate + H2O (R00658, EC 4.2.1.11). Catalysed by enolase 1/2/3: eno (K4H28_06270).
6) Phosphoenolpyruvate => Pyruvate. ATP + Pyruvate <=> ADP + Phosphoenolpyruvate (R00200, EC 2.7.1.40). Catalysed by pyruvate kinase: pyk (K4H28_01320), pyk (K4H28_03835).

Threonine biosynthesis, aspartate => homoserine => threonine (module M00018, complete in this genome)
1) L-Aspartate => 4-Phospho-L-aspartate. ATP + L-Aspartate <=> ADP + 4-Phospho-L-aspartate (R00480, EC 2.7.2.4). Catalysed by aspartate kinase: K4H28_02285.
2) 4-Phospho-L-aspartate => L-Aspartate 4-semialdehyde. L-Aspartate 4-semialdehyde + Orthophosphate + NADP+ <=> 4-Phospho-L-aspartate + NADPH + H+ (R02291, EC 1.2.1.11). Catalysed by aspartate-semialdehyde dehydrogenase: asd (K4H28_02750).
3) L-Aspartate 4-semialdehyde => L-Homoserine. L-Homoserine + NAD+ <=> L-Aspartate 4-semialdehyde + NADH + H+ (R01773, EC 1.1.1.3). Catalysed by homoserine dehydrogenase: K4H28_02175. Alternatively: L-Homoserine + NADP+ <=> L-Aspartate 4-semialdehyde + NADPH + H+ (R01775, EC 1.1.1.3). Catalysed by homoserine dehydrogenase: K4H28_02175.
4) L-Homoserine => O-Phospho-L-homoserine. ATP + L-Homoserine <=> ADP + O-Phospho-L-homoserine (R01771, EC 2.7.1.39). Catalysed by homoserine kinase type II: K4H28_16170.
5) O-Phospho-L-homoserine => L-Threonine. O-Phospho-L-homoserine + H2O <=> L-Threonine + Orthophosphate (R01466, EC 4.2.3.1). Catalysed by threonine synthase: thrC (K4H28_02165).

Pentose phosphate pathway, non-oxidative phase, fructose-6P => ribose-5P (module M00007, complete in this genome)
1) D-Fructose 6-phosphate + D-Glyceraldehyde 3-phosphate <=> D-Erythrose 4-phosphate + D-Xylulose 5-phosphate (R01067, EC 2.2.1.1). Catalysed by transketolase: tkt (K4H28_09610).
2) D-Erythrose 4-phosphate + D-Fructose 6-phosphate <=> Sedoheptulose 7-phosphate + D-Glyceraldehyde 3-phosphate. Sedoheptulose 7-phosphate + D-Glyceraldehyde 3-phosphate <=> D-Erythrose 4-phosphate + D-Fructose 6-phosphate (R08575, EC 2.2.1.2). Catalysed by transaldolase: tal (K4H28_11790).
3) Sedoheptulose 7-phosphate + D-Glyceraldehyde 3-phosphate <=> D-Ribose 5-phosphate + D-Xylulose 5-phosphate (R01641, EC 2.2.1.1). Catalysed by transketolase: tkt.
4) D-Xylulose 5-phosphate <=> D-Ribulose 5-phosphate. D-Ribulose 5-phosphate <=> D-Xylulose 5-phosphate (R01529, EC 5.1.3.1). Catalysed by ribulose-phosphate 3-epimerase: rpe (K4H28_06785).
5) D-Ribulose 5-phosphate <=> D-Ribose 5-phosphate. D-Ribose 5-phosphate <=> D-Ribulose 5-phosphate (R01056, EC 5.3.1.6). Catalysed by ribose 5-phosphate isomerase A: rpiA (K4H28_12560).

Phenylalanine biosynthesis, chorismate => phenylpyruvate => phenylalanine (module M00024, complete in this genome)
1) Chorismate <=> Prephenate (R01715, EC 5.4.99.5). Catalysed by chorismate mutase: K4H28_00160; chorismate mutase / prephenate dehydratase: pheA (K4H28_09150).
2) Prephenate => Phenylpyruvate. Prephenate <=> Phenylpyruvate + H2O + CO2 (R01373, EC 4.2.1.51). Catalysed by chorismate mutase / prephenate dehydratase: pheA.
3) Phenylpyruvate => L-Phenylalanine. L-Phenylalanine + 2-Oxoglutarate <=> Phenylpyruvate + L-Glutamate (R00694, EC 2.6.1.57, 2.6.1.9). Catalysed by histidinol-phosphate aminotransferase: hisC; aromatic-amino-acid transaminase: K4H28_11860.

Tyrosine biosynthesis, chorismate => HPP => tyrosine (module M00025, complete in this genome)
1) Chorismate => Prephenate. Reaction R01715 (K4H28_00160, pheA), as in step 1 of module M00024.
2) Prephenate => 3-(4-Hydroxyphenyl)pyruvate. Prephenate + NAD+ <=> 3-(4-Hydroxyphenyl)pyruvate + CO2 + NADH + H+ (R01728, EC 1.3.1.12). Catalysed by prephenate dehydrogenase: K4H28_06660.
3) 3-(4-Hydroxyphenyl)pyruvate => L-Tyrosine. L-Tyrosine + 2-Oxoglutarate <=> 3-(4-Hydroxyphenyl)pyruvate + L-Glutamate (R00734, EC 2.6.1.57, 2.6.1.9). Catalysed by histidinol-phosphate aminotransferase: hisC; aromatic-amino-acid transaminase: K4H28_11860.

Citrate cycle, first carbon oxidation, oxaloacetate => 2-oxoglutarate (module M00010, complete in this genome)
1) Oxaloacetate + Acetyl-CoA => Citrate. Citrate + CoA <=> Acetyl-CoA + H2O + Oxaloacetate (R00351, EC 2.3.3.1). Catalysed by citrate synthase: gltA (K4H28_05655).
2) Citrate => Isocitrate. Citrate <=> cis-Aconitate + H2O (R01325, EC 4.2.1.3). Catalysed by aconitate hydratase 2 / 2-methylisocitrate dehydratase: acnB (K4H28_06580). Then: Isocitrate <=> cis-Aconitate + H2O (R01900, EC 4.2.1.3). Catalysed by aconitate hydratase 2 / 2-methylisocitrate dehydratase: acnB. Alternatively: Citrate <=> Isocitrate (R01324, EC 4.2.1.3). Catalysed by aconitate hydratase 2 / 2-methylisocitrate dehydratase: acnB.
3) Isocitrate => 2-Oxoglutarate. Isocitrate + NADP+ <=> Oxalosuccinate + NADPH + H+ (R01899, EC 1.1.1.42). Catalysed by isocitrate dehydrogenase: icd (K4H28_11485). Then: Oxalosuccinate <=> 2-Oxoglutarate + CO2 (R00268, EC 1.1.1.42). Catalysed by isocitrate dehydrogenase: icd. Alternatively: Isocitrate + NADP+ <=> 2-Oxoglutarate + CO2 + NADPH + H+ (R00267, EC 1.1.1.42). Catalysed by isocitrate dehydrogenase: icd.

Proline biosynthesis, glutamate => proline (module M00015, complete in this genome)
1) L-Glutamate => L-Glutamyl 5-phosphate. ATP + L-Glutamate <=> ADP + L-Glutamyl 5-phosphate (R00239, EC 2.7.2.11). Catalysed by glutamate 5-kinase: proB (K4H28_14185).
2) L-Glutamyl 5-phosphate => L-Glutamate 5-semialdehyde. L-Glutamate 5-semialdehyde + Orthophosphate + NADP+ <=> L-Glutamyl 5-phosphate + NADPH + H+ (R03313, EC 1.2.1.41). Catalysed by glutamate-5-semialdehyde dehydrogenase: K4H28_00155.
3) L-Glutamate 5-semialdehyde => (S)-1-Pyrroline-5-carboxylate. L-Glutamate 5-semialdehyde <=> (S)-1-Pyrroline-5-carboxylate + H2O (R03314). Non-enzymatic.
4) (S)-1-Pyrroline-5-carboxylate => L-Proline. L-Proline + NADP+ <=> (S)-1-Pyrroline-5-carboxylate + NADPH + H+ (R01251, EC 1.5.1.2). Catalysed by pyrroline-5-carboxylate reductase: proC (K4H28_10715).

Arginine biosynthesis, ornithine => arginine (module M00844, complete in this genome)
1) Carbamoyl phosphate + L-Ornithine => L-Citrulline. Carbamoyl phosphate + L-Ornithine <=> Orthophosphate + L-Citrulline (R01398, EC 2.1.3.3). Catalysed by ornithine carbamoyltransferase: argF (K4H28_03225).
2) L-Citrulline + L-Aspartate => N-(L-Arginino)succinate. ATP + L-Citrulline + L-Aspartate <=> AMP + Diphosphate + N-(L-Arginino)succinate (R01954, EC 6.3.4.5). Catalysed by argininosuccinate synthase: K4H28_03215.
3) N-(L-Arginino)succinate => L-Arginine + Fumarate. N-(L-Arginino)succinate <=> Fumarate + L-Arginine (R01086, EC 4.3.2.1). Catalysed by argininosuccinate lyase: argH (K4H28_15780).

Cysteine biosynthesis, serine => cysteine (module M00021, complete in this genome)
1) L-Serine => O-Acetyl-L-serine. L-Serine + Acetyl-CoA <=> O-Acetyl-L-serine + CoA (R00586, EC 2.3.1.30). Catalysed by serine O-acetyltransferase: K4H28_05920, cysE (K4H28_10220).
2) O-Acetyl-L-serine + Hydrogen sulfide => L-Cysteine. O-Acetyl-L-serine + Hydrogen sulfide <=> L-Cysteine + Acetate (R00897, EC 2.5.1.47). Catalysed by cysteine synthase: K4H28_07720, cysK (K4H28_10905).

Lysine biosynthesis, succinyl-DAP pathway, aspartate => lysine (module M00016, partly present)
1) L-Aspartate => 4-Phospho-L-aspartate. Reaction R00480 (K4H28_02285), as in step 1 of module M00018.
2) 4-Phospho-L-aspartate => L-Aspartate 4-semialdehyde. Reaction R02291 (asd), as in step 2 of module M00018.
3) L-Aspartate 4-semialdehyde => (2S,4S)-4-Hydroxy-2,3,4,5-tetrahydrodipicolinate. L-Aspartate 4-semialdehyde + Pyruvate <=> (2S,4S)-4-Hydroxy-2,3,4,5-tetrahydrodipicolinate + H2O (R10147, EC 4.3.3.7). Catalysed by 4-hydroxy-tetrahydrodipicolinate synthase: dapA (K4H28_03040), dapA (K4H28_06445).
4) (2S,4S)-4-Hydroxy-2,3,4,5-tetrahydrodipicolinate => 2,3,4,5-Tetrahydrodipicolinate. 2,3,4,5-Tetrahydrodipicolinate + NAD+ + H2O <=> (2S,4S)-4-Hydroxy-2,3,4,5-tetrahydrodipicolinate + NADH + H+ (R04198, EC 1.17.1.8). Catalysed by 4-hydroxy-tetrahydrodipicolinate reductase: dapB (K4H28_07895). Alternatively: 2,3,4,5-Tetrahydrodipicolinate + NADP+ + H2O <=> (2S,4S)-4-Hydroxy-2,3,4,5-tetrahydrodipicolinate + NADPH + H+ (R04199, EC 1.17.1.8). Catalysed by 4-hydroxy-tetrahydrodipicolinate reductase: dapB.
5) 2,3,4,5-Tetrahydrodipicolinate => N-Succinyl-2-L-amino-6-oxoheptanedioate. Succinyl-CoA + 2,3,4,5-Tetrahydrodipicolinate + H2O <=> CoA + N-Succinyl-2-L-amino-6-oxoheptanedioate (R04365, EC 2.3.1.117). Catalysed by 2,3,4,5-tetrahydropyridine-2,6-dicarboxylate N-succinyltransferase: dapD (K4H28_06550).
6) N-Succinyl-2-L-amino-6-oxoheptanedioate => N-Succinyl-LL-2,6-diaminoheptanedioate. N-Succinyl-LL-2,6-diaminoheptanedioate + 2-Oxoglutarate <=> N-Succinyl-2-L-amino-6-oxoheptanedioate + L-Glutamate (R04475, EC 2.6.1.17). Catalysed by N-succinyldiaminopimelate aminotransferase: dapC (K4H28_06545).
7) N-Succinyl-LL-2,6-diaminoheptanedioate => LL-2,6-Diaminoheptanedioate. Reaction R02734. No gene is listed for this step.
8) LL-2,6-Diaminoheptanedioate <=> meso-2,6-Diaminoheptanedioate (R02735, EC 5.1.1.7). Catalysed by diaminopimelate epimerase: dapF (K4H28_09025).
9) meso-2,6-Diaminoheptanedioate => L-Lysine. meso-2,6-Diaminoheptanedioate <=> L-Lysine + CO2 (R00451, EC 4.1.1.20). Catalysed by diaminopimelate decarboxylase: lysA (K4H28_08760).

Methionine biosynthesis, aspartate => homoserine => methionine (module M00017, partly present)
1) L-Aspartate => 4-Phospho-L-aspartate. Reaction R00480 (K4H28_02285), as in step 1 of module M00018.
2) 4-Phospho-L-aspartate => L-Aspartate 4-semialdehyde. Reaction R02291 (asd), as in step 2 of module M00018.
3) L-Aspartate 4-semialdehyde => L-Homoserine. Reaction R01773 (K4H28_02175), as in step 3 of module M00018. Alternatively: Reaction R01775 (K4H28_02175), as in step 3 of module M00018.
4) L-Homoserine => O-Succinyl-L-homoserine. Succinyl-CoA + L-Homoserine <=> CoA + O-Succinyl-L-homoserine (R01777, EC 2.3.1.46). Catalysed by homoserine O-acetyltransferase/O-succinyltransferase: K4H28_16450.
5) O-Succinyl-L-homoserine => L-Cystathionine. Reaction R03260. No gene is listed for this step.
6) From the product of step 3: L-Homoserine => O-Phospho-L-homoserine. Reaction R01771 (K4H28_16170), as in step 4 of module M00018.
7) O-Phospho-L-homoserine => L-Cystathionine. Reaction R13363. No gene is listed for this step.
8) L-Cystathionine => L-Homocysteine. L-Cystathionine + H2O <=> L-Homocysteine + Ammonia + Pyruvate (R01286, EC 4.4.1.13). Catalysed by cysteine-S-conjugate beta-lyase: K4H28_08515; cysteine-S-conjugate beta-lyase: K4H28_08520.
9) L-Homocysteine => L-Methionine. 5-Methyltetrahydrofolate + L-Homocysteine <=> Tetrahydrofolate + L-Methionine (R00946, EC 2.1.1.13). Catalysed by 5-methyltetrahydrofolate--homocysteine methyltransferase: metH (K4H28_15205). Alternatively: 5-Methyltetrahydropteroyltri-L-glutamate + L-Homocysteine <=> Tetrahydropteroyltri-L-glutamate + L-Methionine (R04405, EC 2.1.1.14). Catalysed by 5-methyltetrahydropteroyltriglutamate--homocysteine methyltransferase: K4H28_03605, metE (K4H28_10340).

Ornithine biosynthesis, glutamate => ornithine (module M00028, partly present)
1) L-Glutamate => N-Acetyl-L-glutamate. Acetyl-CoA + L-Glutamate <=> CoA + N-Acetyl-L-glutamate (R00259, EC 2.3.1.1). Catalysed by glutamate N-acetyltransferase / amino-acid N-acetyltransferase: argJ (K4H28_06850); amino-acid N-acetyltransferase: argA (K4H28_12790).
2) N-Acetyl-L-glutamate => N-Acetyl-L-glutamate 5-phosphate. ATP + N-Acetyl-L-glutamate <=> ADP + N-Acetyl-L-glutamate 5-phosphate (R02649, EC 2.7.2.8). Catalysed by acetylglutamate kinase: argB (K4H28_00345).
3) N-Acetyl-L-glutamate 5-phosphate => N-Acetyl-L-glutamate 5-semialdehyde. N-Acetyl-L-glutamate 5-semialdehyde + Orthophosphate + NADP+ <=> N-Acetyl-L-glutamate 5-phosphate + NADPH + H+ (R03443, EC 1.2.1.38). Catalysed by N-acetyl-gamma-glutamyl-phosphate reductase: argC (K4H28_00620).
4) N-Acetyl-L-glutamate 5-semialdehyde => N-Acetylornithine. Reaction R02283. No gene is listed for this step.
5) N-Acetylornithine => L-Ornithine. N-Acetylornithine + L-Glutamate <=> L-Ornithine + N-Acetyl-L-glutamate (R02282, EC 2.3.1.35). Catalysed by glutamate N-acetyltransferase / amino-acid N-acetyltransferase: argJ.

Isoleucine biosynthesis, pyruvate => 2-oxobutanoate (module M00535, partly present)
1) Pyruvate => (R)-2-Methylmalate. Reaction R07399. No gene is listed for this step.
2) (R)-2-Methylmalate => 2-Methylmaleate. (R)-2-Methylmalate <=> 2-Methylmaleate + H2O (R03896, EC 4.2.1.35). Catalysed by 3-isopropylmalate/(R)-2-methylmalate dehydratase large subunit: leuC (K4H28_08185); 3-isopropylmalate/(R)-2-methylmalate dehydratase small subunit: leuD (K4H28_08175).
3) 2-Methylmaleate => D-erythro-3-Methylmalate. 2-Methylmaleate + H2O <=> D-erythro-3-Methylmalate (R03898, EC 4.2.1.35). Catalysed by 3-isopropylmalate/(R)-2-methylmalate dehydratase large subunit: leuC; 3-isopropylmalate/(R)-2-methylmalate dehydratase small subunit: leuD.
4) D-erythro-3-Methylmalate => 2-Oxobutanoate. 2-Oxobutanoate + CO2 + NADH + H+ <=> D-erythro-3-Methylmalate + NAD+ (R00994, EC 1.1.1.85). Catalysed by 3-isopropylmalate dehydrogenase: leuB (K4H28_08165).

Serine biosynthesis, glycerate-3P => serine (module M00020, partly present)
1) 3-Phospho-D-glycerate <=> 3-Phosphonooxypyruvate. Reaction R01513. No gene is listed for this step.
2) 3-Phosphonooxypyruvate <=> O-Phospho-L-serine. O-Phospho-L-serine + 2-Oxoglutarate <=> 3-Phosphonooxypyruvate + L-Glutamate (R04173, EC 2.6.1.52). Catalysed by phosphoserine aminotransferase: serC (K4H28_09160).
3) O-Phospho-L-serine => L-Serine. O-Phospho-L-serine + H2O <=> L-Serine + Orthophosphate (R00582, EC 3.1.3.3). Catalysed by phosphoserine phosphatase: serB (K4H28_07020).

Formaldehyde assimilation, ribulose monophosphate pathway (module M00345, partly present)
1) D-Ribulose 5-phosphate + Formaldehyde <=> D-arabino-Hex-3-ulose 6-phosphate. Reaction R05338. No gene is listed for this step.
2) D-arabino-Hex-3-ulose 6-phosphate <=> D-Fructose 6-phosphate. Reaction R05339. No gene is listed for this step.
3) D-Fructose 6-phosphate <=> D-Fructose 1,6-bisphosphate. ATP + D-Fructose 6-phosphate <=> ADP + D-Fructose 1,6-bisphosphate (R00756, EC 2.7.1.11). Catalysed by ATP-dependent phosphofructokinase / diphosphate-dependent phosphofructokinase: K4H28_07655.
4) D-Fructose 1,6-bisphosphate <=> D-Glyceraldehyde 3-phosphate. D-Fructose 1,6-bisphosphate <=> Glycerone phosphate + D-Glyceraldehyde 3-phosphate (R01068, EC 4.1.2.13). Catalysed by fructose-bisphosphate aldolase, class II: fba (K4H28_03705).

Further reactions
L-Threonine => 2-Oxobutanoate. L-Threonine <=> 2-Oxobutanoate + Ammonia (R00996, EC 4.3.1.19). Catalysed by threonine dehydratase: ilvA (K4H28_10915).
L-Methionine => S-Adenosyl-L-methionine. Orthophosphate + Diphosphate + S-Adenosyl-L-methionine <=> ATP + L-Methionine + H2O (R00177, EC 2.5.1.6). Catalysed by S-adenosylmethionine synthetase: metK (K4H28_16270).
S-Adenosyl-L-homocysteine => S-Ribosyl-L-homocysteine. S-Adenosyl-L-homocysteine + H2O <=> S-Ribosyl-L-homocysteine + Adenine (R00194, EC 3.2.2.9). Catalysed by adenosylhomocysteine nucleosidase: K4H28_14790.
Prephenate => L-Arogenate. Oxaloacetate + L-Arogenate <=> L-Aspartate + Prephenate (R01731, EC 2.6.1.57). Catalysed by aromatic-amino-acid transaminase: K4H28_11860.
L-Arogenate => L-Phenylalanine. L-Arogenate <=> L-Phenylalanine + H2O + CO2 (R00691, EC 4.2.1.51). Catalysed by chorismate mutase / prephenate dehydratase: pheA.
D-Ribose 5-phosphate => 5-Phospho-alpha-D-ribose 1-diphosphate. ATP + D-Ribose 5-phosphate <=> AMP + 5-Phospho-alpha-D-ribose 1-diphosphate (R01049, EC 2.7.6.1). Catalysed by ribose-phosphate pyrophosphokinase: K4H28_15870.
Pyruvate => Oxaloacetate. ATP + Pyruvate + HCO3- <=> ADP + Orthophosphate + Oxaloacetate (R00344, EC 6.4.1.1). Catalysed by pyruvate carboxylase: K4H28_01840.
3-Methyl-2-oxobutanoic acid => alpha-Isopropylmalate. alpha-Isopropylmalate + CoA <=> Acetyl-CoA + 3-Methyl-2-oxobutanoic acid + H2O (R01213, EC 2.3.3.13). Catalysed by 2-isopropylmalate synthase: K4H28_11065.
alpha-Isopropylmalate => (2R,3S)-3-Isopropylmalate. (2R,3S)-3-Isopropylmalate <=> alpha-Isopropylmalate (R10170, EC 4.2.1.33). Catalysed by 3-isopropylmalate/(R)-2-methylmalate dehydratase large subunit: leuC; 3-isopropylmalate/(R)-2-methylmalate dehydratase small subunit: leuD.
(2R,3S)-3-Isopropylmalate => 4-Methyl-2-oxopentanoate. (2R,3S)-3-Isopropylmalate + NAD+ <=> 4-Methyl-2-oxopentanoate + CO2 + NADH + H+ (R10052, EC 1.1.1.85). Catalysed by 3-isopropylmalate dehydrogenase: leuB.
L-Glutamate => L-Glutamine. ATP + L-Glutamate + Ammonia <=> ADP + Orthophosphate + L-Glutamine (R00253, EC 6.3.1.2). Catalysed by glutamine synthetase: K4H28_00090, glnA (K4H28_02860).
L-Glutamine => L-Glutamate. 2 L-Glutamate + NADP+ <=> L-Glutamine + 2-Oxoglutarate + NADPH + H+ (R00114, EC 1.4.1.13). Catalysed by glutamate synthase (NADPH) large chain: gltB (K4H28_12585), gltB (K4H28_12600); glutamate synthase (NADPH) small chain: K4H28_12580, K4H28_12595.
L-Threonine <=> Glycine. L-Threonine <=> Glycine + Acetaldehyde (R00751, EC 4.1.2.48). Catalysed by threonine aldolase: ltaE (K4H28_09055).
Glycine <=> L-Serine. 5,10-Methylenetetrahydrofolate + Glycine + H2O <=> Tetrahydrofolate + L-Serine (R00945, EC 2.1.2.1). Catalysed by glycine hydroxymethyltransferase: K4H28_06730.
L-Serine => Pyruvate. L-Serine <=> Pyruvate + Ammonia (R00220, EC 4.3.1.17, 4.3.1.19). Catalysed by L-serine dehydratase: K4H28_06765; threonine dehydratase: ilvA.
2-Oxoglutarate <=> L-Glutamate. L-Alanine + 2-Oxoglutarate <=> Pyruvate + L-Glutamate (R00258, EC 2.6.1.2). Catalysed by alanine-synthesizing transaminase: K4H28_02180.
(S)-1-Pyrroline-5-carboxylate => L-Proline. L-Proline + NAD+ <=> (S)-1-Pyrroline-5-carboxylate + NADH + H+ (R01248, EC 1.5.1.2). Catalysed by pyrroline-5-carboxylate reductase: proC.
O-Phospho-L-serine => L-Cysteine. O-Phospho-L-serine + Hydrogen sulfide <=> L-Cysteine + Orthophosphate (R07274, EC 2.5.1.47). Catalysed by cysteine synthase: K4H28_07720, cysK.
O-Acetyl-L-serine => S-Sulfo-L-cysteine. O-Acetyl-L-serine + Thiosulfate <=> S-Sulfo-L-cysteine + Acetate (R03132, EC 2.5.1.144). Catalysed by S-sulfo-L-cysteine synthase (O-acetyl-L-serine-dependent): cysM (K4H28_05705).
L-Histidinol => L-Histidine. L-Histidinol + 2 NAD+ + H2O <=> L-Histidine + 2 NADH + 2 H+ (R01158, EC 1.1.1.23). Catalysed by histidinol dehydrogenase: hisD.
L-Leucine <=> 4-Methyl-2-oxopentanoate. L-Leucine + 2-Oxoglutarate <=> 4-Methyl-2-oxopentanoate + L-Glutamate (R01090, EC 2.6.1.42). Catalysed by branched-chain amino acid aminotransferase: K4H28_02350.

Modules complete in this genome
Valine/isoleucine biosynthesis, pyruvate => valine / 2-oxobutanoate => isoleucine (M00019)
Cysteine biosynthesis, serine => cysteine (M00021)
Shikimate pathway, phosphoenolpyruvate + erythrose-4P => chorismate (M00022)
Tryptophan biosynthesis, chorismate => tryptophan (M00023)
Phenylalanine biosynthesis, chorismate => phenylpyruvate => phenylalanine (M00024)
Tyrosine biosynthesis, chorismate => HPP => tyrosine (M00025)
Histidine biosynthesis, PRPP => histidine (M00026)
Citrate cycle, first carbon oxidation, oxaloacetate => 2-oxoglutarate (M00010)
Glycolysis, core module involving three-carbon compounds (M00002)
PRPP biosynthesis, ribose-5P => PRPP (M00005)
Pentose phosphate pathway, non-oxidative phase, fructose-6P => ribose-5P (M00007)
Proline biosynthesis, glutamate => proline (M00015)
Threonine biosynthesis, aspartate => homoserine => threonine (M00018)
Isoleucine biosynthesis, threonine => 2-oxobutanoate => isoleucine (M00570)
Leucine biosynthesis, 2-oxoisovalerate => 2-oxoisocaproate (M00432)
Arginine biosynthesis, ornithine => arginine (M00844)
